One subsystem of NT5068 (franciscozorrilla/melanie_screen_GEMs), a genome-scale metabolic model of an organism or community that the file does not name: 6 reactions and 4 genes.
The model file names no subsystems; reactions are grouped by the subsystem or pathway that their identifiers have in BiGG, VMH, KEGG or MetaCyc, so a group may be only a fragment of its pathway.

1. Hydroxymethylpyrimidine kinase (CTP)
   4-Amino-5-hydroxymethyl-2-methylpyrimidine + CTP -> 4-Amino-2-methyl-5-phosphomethylpyrimidine + CDP + H+  (cytosol)
   Genes: NZ_CP019962_1_1970

2. Hydroxymethylpyrimidine kinase (UTP)
   4-Amino-5-hydroxymethyl-2-methylpyrimidine + UTP -> 4-Amino-2-methyl-5-phosphomethylpyrimidine + H+ + UDP  (cytosol)
   Genes: NZ_CP019962_1_1970

3. Hydroxymethylpyrimidine kinase (GTP)
   4-Amino-5-hydroxymethyl-2-methylpyrimidine + GTP -> 4-Amino-2-methyl-5-phosphomethylpyrimidine + GDP + H+  (cytosol)
   Genes: NZ_CP019962_1_1970

4. Phosphopantothenate-cysteine ligase, EC 6.3.2.5
   D-4'-Phosphopantothenate + CTP + L-Cysteine -> N-((R)-4-Phosphopantothenoyl)-L-cysteine + CDP + H+ + Phosphate  (cytosol)
   Genes: NZ_CP019962_1_3558

5. Oxygen Independent coproporphyrinogen-III oxidase
   2 S-Adenosyl-L-methionine + Coproporphyrinogen III + 2 Nicotinamide adenine dinucleotide phosphate - reduced + 2 Ferredoxin (oxidized form 4:2) -> 2 CO2 + 2 5'-Deoxyadenosine + 2 H+ + 2 L-Methionine + 2 Nicotinamide adenine dinucleotide phosphate + Protoporphyrinogen IX + 2 Ferredoxin (reduced form 4:2)  (cytosol)
   Genes: NZ_CP019962_1_1725

6. 2C-methyl-D-erythritol 2,4 cyclodiphosphate dehydratase
   2-C-methyl-D-erythritol 2,4-cyclodiphosphate + H+ + Ferredoxin (reduced form 4:2) -> 1-hydroxy-2-methyl-2-(E)-butenyl 4-diphosphate + H2O + Ferredoxin (oxidized form 4:2)  (cytosol)
   Genes: NZ_CP019962_1_2958

Subsystem: Vitamins and Cofactor Biosynthesis